Squalene and cholesterol synthesis in Clostridium botulinum E1 str. 'BoNT E Beluga'
Subsystem of AGORA 1.03 Clostridium botulinum E1 str. 'BoNT E Beluga', a genome-scale metabolic model of Clostridium botulinum E1 str. 'BoNT E Beluga'. It holds 3 reactions and 4 genes.

- CoA + H+ + Hydroxymethylglutaryl-CoA <-> Acetoacetyl-CoA + Acetyl-CoA + H2O in the cytosol. Hydroxymethylglutaryl CoA synthase (EC 2.3.3.10), encoded by g.2143.peg.2256.
- Isopentenyl diphosphate <-> Dimethylallyl diphosphate in the cytosol. Isopentenyl-Diphosphate D-Isomerase (EC 5.3.3.2), encoded by g.2143.peg.2047.
- ATP + (R)-mevalonate -> (R)-5-phosphonatomevalonate(3-) + ADP + H+ in the cytosol. Mevalonate Kinase (ATP) Cytosol, encoded by g.2143.peg.2334 or g.2143.peg.3178.